One subsystem of AGORA2 Campylobacter fetus subsp fetus 006A 0073, a genome-scale metabolic model of Campylobacter fetus subsp fetus 006A 0073, version 2.01: 10 reactions and 13 genes.

- N,N-diacetylchitobiose + H2O <=> 2 N-acetyl-D-glucosamine in the cytosol. Hexosaminidase (EC 3.2.1.52), encoded by AVZ35_RS07125. MetaNetX MNXR5635.
- D-Fructose 6-phosphate + L-glutamine => D-Glucosamine 6-phosphate + L-glutamate in the cytosol. Glutamine-Fructose-6-Phosphate Transaminase (EC 2.6.1.16), encoded by AVZ35_RS05145. MetaNetX MNXR100107.
- N-Acetyl-D-glucosamine 1-phosphate + H+ + UTP => Diphosphate + UDP-N-acetyl-alpha-D-glucosamine(2-) in the cytosol. UDP-N-Acetylglucosamine Diphosphorylase (EC 2.7.7.23), encoded by AVZ35_RS03550 and AVZ35_RS03550. MetaNetX MNXR105033.
- UDP-N-acetyl-alpha-D-glucosamine(2-) <=> UDP-N-acetyl-D-mannosamine in the cytosol. UDP-N-acetylglucosamine 2-epimerase (EC 5.1.3.14), encoded by AVZ35_RS02215 or AVZ35_RS09005. MetaNetX MNXR55976.
- H2O + UDP-N-acetyl-alpha-D-glucosamine(2-) <=> N-acetyl-D-mannosamine + H+ + UDP in the cytosol. UDP-N-acetyl-D-glucosamine 2-epimerase (Hydrolysis) (EC 3.2.1.183, 5.1.3.14, 5.1.3.7), encoded by AVZ35_RS02215 or AVZ35_RS09005. KEGG R00414; MetaNetX MNXR105025.
- N-acetyl-D-mannosamine + H2O + Phosphoenolpyruvate => N-acetylneuraminate + phosphate in the cytosol. N-acetylneuraminate synthase (EC 2.5.1.56, 4.1.3.19), encoded by AVZ35_RS02205 or AVZ35_RS01100. MetaNetX MNXR26433.
- N-acetylneuraminate + CTP => CMP-N-acetyl-beta-neuraminate(2-) + Diphosphate in the cytosol. CMP Sialic Acid Synthase (EC 2.7.7.43), encoded by AVZ35_RS02235 or AVZ35_RS01035. MetaNetX MNXR68555.
- UDP-N-acetyl-alpha-D-glucosamine(2-) <=> UDP-N-acetyl-D-galactosamine(2-) in the cytosol. UDP-N-Acetylglucosamine 4-Epimerase (EC 5.1.3.7), encoded by AVZ35_RS05815 or AVZ35_RS02295. MetaNetX MNXR55978.
- (R)-3-Hydroxytetradecanoyl-[acyl-carrier protein] + UDP-N-acetyl-alpha-D-glucosamine(2-) <=> acyl carrier protein + UDP-3-O-(3-hydroxytetradecanoyl)-N-acetylglucosamine in the cytosol. UDP-N-acetylglucosamine acyltransferase (EC 2.3.1.129), encoded by AVZ35_RS00550. MetaNetX MNXR38095.
- Phosphoenolpyruvate + UDP-N-acetyl-alpha-D-glucosamine(2-) <=> phosphate + UDP-N-acetyl-3-O-(1-carboxyvinyl)-D-glucosamine in the cytosol. UDP-N-acetylglucosamine 1-carboxyvinyltransferase (EC 2.5.1.7), encoded by AVZ35_RS04070. MetaNetX MNXR55980.

Genes: AVZ35_RS02205, AVZ35_RS01100, AVZ35_RS07125, AVZ35_RS02235, AVZ35_RS01035, AVZ35_RS05145, AVZ35_RS02215, AVZ35_RS09005, AVZ35_RS05815, AVZ35_RS02295, AVZ35_RS00550, AVZ35_RS04070, AVZ35_RS03550

Subsystem: Aminosugar metabolism